Histidine metabolism in Erwinia amylovora (strain ATCC 49946 / CCPPB 0273 / Ea273 / 27-3)
Subsystem of Path2Models BMID000000140646, a genome-scale metabolic model of Erwinia amylovora (strain ATCC 49946 / CCPPB 0273 / Ea273 / 27-3). It holds 20 reactions and 28 genes.
The model assigns no subsystems; reactions are grouped by the KEGG pathway of their KEGG reaction, so a group may be only a fragment of its pathway. Arrows are two-way because the pipeline did not curate directions.

reaction | equation | compartment | EC | gene rule | PMID
4-imidazolone-5-propanoate amidohydrolase | H(+) + H2O + 4-Imidazolone-5-propanoate <-> H(+) + N-formimidoyl-L-glutamate(1-) | intracellular | 3.5.2.7 | EAM_1258 or MetaCyc_GJAV_1314_MONOMER | -
N-Formimino-L-glutamate iminohydrolase | H2O + N-formimidoyl-L-glutamate(1-) <-> N-formyl-L-glutamate(2-) + NH4(+) | intracellular | 3.5.3.13 | EAM_1257 or MetaCyc_GJAV_1313_MONOMER | -
N-Formyl-L-glutamate amidohydrolase | formate + L-glutamate <-> N-formyl-L-glutamate(2-) + H2O | intracellular | 3.5.1.68 | MetaCyc_GJAV_1315_MONOMER | -
L-histidine ammonia-lyase (urocanate-forming) | NH4(+) + trans-urocanate <-> L-histidine zwitterion | intracellular | 4.3.1.3 | EAM_1254 or MetaCyc_GJAV_1310_MONOMER | -
L-histidinal:NAD+ oxidoreductase | H2O + L-histidinal + NAD(+) <-> 2 H(+) + NADH(2-) + L-histidine zwitterion | intracellular | 1.1.1.23 | EAM_2142 or MetaCyc_GJAV_2211_MONOMER | -
Imidazole acetaldehyde:NAD+ oxidoreductase | 2 H(+) + NADH(2-) + imidazole-4-acetate <-> imidazole-4-acetaldehyde + H2O + NAD(+) | intracellular | 1.2.1.3 | EAM_2048 | -
L-Histidinol:NAD+ oxidoreductase | H(+) + NADH(2-) + L-histidinal <-> L-histidinol(1+) + NAD(+) | intracellular | 1.1.1.23 | EAM_2142 or MetaCyc_GJAV_2211_MONOMER | -
L-Histidinol-phosphate phosphohydrolase | L-histidinol(1+) + phosphate <-> L-histidinol phosphate(1-) + H2O | intracellular | 3.1.3.15 | EAM_2144 or MetaCyc_GJAV_2213_MONOMER | -
5-Amino-2-oxopentanoate:2-oxoglutarate aminotransferase | 3-(imidazol-4-yl)-2-oxopropyl phosphate(2-) + L-glutamate <-> L-histidinol phosphate(1-) + 2-oxoglutarate | intracellular | 2.6.1.9 | EAM_2143 or MetaCyc_GJAV_2212_MONOMER | -
R00270 | H(+) + H2O + 4-oxoglutaramate <-> H(+) + NH4(+) + 2-oxoglutarate | intracellular | - | - | -
N-Formimino-L-glutamate formiminohydrolase | H2O + N-formimidoyl-L-glutamate(1-) <-> formamide + L-glutamate | intracellular | 3.5.3.8 | EAM_1259 or MetaCyc_GJAV_2912_MONOMER | -
R04558 | H(+) + D-erythro-1-(imidazol-4-yl)glycerol 3-phosphate(2-) + 5-amino-1-(5-phospho-D-ribosyl)imidazole-4-carboxamide(2-) + L-glutamate <-> 5-[(5-phospho-1-deoxy-D-ribulos-1-ylimino)methylamino]-1-(5-phospho-D-ribosyl)imidazole-4-carboxamide + L-glutamine zwitterion | intracellular | 2.4.2.-, 4.1.3.- | EAM_2147 or EAM_2145 or MetaCyc_GJAV_2214_MONOMER or MetaCyc_GJAV_2216_MONOMER | -
N-(5'-Phospho-D-ribosylformimino)-5-amino-1- (5''-phospho-D-ribosyl)-4-imidazolecarboxamide ketol-isomerase | 1-(5-phospho-D-ribosyl)-5-[(5-phospho-D-ribosylamino)methylideneamino]imidazole-4-carboxamide(4-) <-> 5-[(5-phospho-1-deoxy-D-ribulos-1-ylimino)methylamino]-1-(5-phospho-D-ribosyl)imidazole-4-carboxamide | intracellular | 5.3.1.16 | EAM_2146 or MetaCyc_GJAV_2215_MONOMER | -
5-Formiminotetrahydrofolate:L-glutamate N-formiminotransferase | L-glutamate + 5-formimidoyltetrahydrofolate(2-) <-> N-formimidoyl-L-glutamate(1-) + (6S)-5,6,7,8-tetrahydrofolate | intracellular | 2.1.2.5, 4.3.1.4 | EAM_1259 | -
4,5-Dihydro-4-oxo-5-imidazolepropanoate hydro-lyase | H(+) + 4-Imidazolone-5-propanoate <-> H(+) + H2O + trans-urocanate | intracellular | 4.2.1.49 | EAM_1253 or MetaCyc_GJAV_1309_MONOMER | -
1-(5-phospho-D-ribosyl)-ATP:diphosphate phospho-alpha-D-ribosyl-transferase | ATP + 5-phosphoribosyl diphosphate <-> diphosphate(3-) + 1-(5-phospho-D-ribosyl)-ATP | intracellular | 2.4.2.17 | EAM_2141 or MetaCyc_GJAV_2210_MONOMER | -
Phosphoribosyl-ATP pyrophosphohydrolase | H(+) + diphosphate(3-) + 1-(5-phosphoribosyl)-5'-AMP <-> 1-(5-phospho-D-ribosyl)-ATP + H2O | intracellular | 3.6.1.31 | EAM_2148 or MetaCyc_GJAV_2217_MONOMER | -
D-erythro-1-(Imidazol-4-yl)glycerol 3-phosphate hydro-lyase | 3-(imidazol-4-yl)-2-oxopropyl phosphate(2-) + H2O <-> D-erythro-1-(imidazol-4-yl)glycerol 3-phosphate(2-) | intracellular | 4.2.1.19 | EAM_2144 or MetaCyc_GJAV_2213_MONOMER | -
1-(5-phospho-D-ribosyl)-AMP 1,6-hydrolase | 1-(5-phospho-D-ribosyl)-5-[(5-phospho-D-ribosylamino)methylideneamino]imidazole-4-carboxamide(4-) <-> 1-(5-phosphoribosyl)-5'-AMP + H2O | intracellular | 3.5.4.19 | EAM_2148 or MetaCyc_GJAV_2217_MONOMER | -
R04282 | H(+) + H2O + 4-Imidazolone-5-propanoate <-> H(+) + formyl-isoglutamine | intracellular | - | - | -